# De Novo Triacylglycerol Biosynthesis TG(a-25:0/i-21:0/i-22:0) (SMP0110939, PW111982)

Organism: Bos taurus
Category: Metabolite Pathway / Metabolic
Propagated by homology from SMP0039546

## Description
A triglyceride (TG, triacylglycerol, TAG, or triacylglyceride) is an ester derived from glycerol and three fatty acids. Triglycerides are the main constituents of body fat in humans and other animals, as well as vegetable fat. They are also present in the blood to enable the bidirectional transference of adipose fat and blood glucose from the liver, and are a major component of human skin oils (Wikipedia). De novo biosynthesis of triglycerides is also known as the phosphatidic acid pathway, and it is mainly associated with the liver and adipose tissue. All membrane-localized enzymes are coloured dark green in the image. First, dihydroxyacetone phosphate (or glycerone phosphate) from glycolysis is used by the cytosolic enzyme glycerol-3-phosphate dehydrogenase [NAD(+)] to synthesize sn-glycerol 3-phosphate. Second, the mitochondrial outer membrane enzyme glycerol-3-phosphate acyltransferase esterifies an acyl-group to the sn-1 position of sn-glycerol 3-phosphate to form 1-acyl-sn-glycerol 3-phosphate (lysophosphatidic acid or LPA). The next three steps are localized to the endoplasmic reticulum membrane. The enzyme 1-acyl-sn-glycerol-3-phosphate acyltransferase converts LPA into phosphatidic acid (1,2-diacyl-sn-glycerol 3-phosphate) by esterifying an acyl-group to the sn-2 position of the glycerol backbone. Next, magnesium-dependent phosphatidate phosphatase catalyzes the conversion of phosphatidic acid into diacylglycerol. Last, the enzyme diacylglycerol O-acyltransferase synthesizes triacylglycerol from diacylglycerol and a fatty acyl-CoA.

## Steps
1. NADH + Dihydroxyacetone phosphate + Hydrogen Ion => NAD + Glycerol 3-phosphate; enzyme: Glycerol-3-phosphate dehydrogenase [NAD(+)], cytoplasmic (GPD1)
2. Anteisopentacosanoyl-CoA + Glycerol 3-phosphate => Coenzyme A + LPA(a-25:0/0:0); enzyme: Dihydroxyacetone phosphate acyltransferase (GNPAT)
3. Transport: LPA(a-25:0/0:0) [Mitochondrial Outer Membrane] => LPA(a-25:0/0:0) [Endoplasmic Reticulum Membrane]
4. LPA(a-25:0/0:0) + Isoheneicosanoyl-CoA => Coenzyme A + PA(a-25:0/i-21:0); enzyme: 1-acyl-sn-glycerol-3-phosphate acyltransferase alpha (AGPAT1)
5. PA(a-25:0/i-21:0) + Water => DG(a-25:0/i-21:0/0:0) + Phosphate; enzyme: Lipin 1 (LPIN1)
6. DG(a-25:0/i-21:0/0:0) + Isodocosanoyl-CoA => Coenzyme A + TG(a-25:0/i-21:0/i-22:0); enzyme: Diacylglycerol O-acyltransferase 1 (DGAT1)

## Linked pathways
Glycolysis via Dihydroxyacetone phosphate

## Proteins
Glycerol-3-phosphate dehydrogenase [NAD(+)], cytoplasmic (GPD1, Q5EA88); Dihydroxyacetone phosphate acyltransferase (GNPAT, A4IF87); Lipin 1 (LPIN1, E1BPE8); Diacylglycerol O-acyltransferase 1 (DGAT1, Q8MK44); 1-acyl-sn-glycerol-3-phosphate acyltransferase alpha (AGPAT1, Q95JH2)

## Metabolites
Anteisopentacosanoyl-CoA; Coenzyme A; DG(a-25:0/i-21:0/0:0); Dihydroxyacetone phosphate; Glycerol 3-phosphate; Hydrogen Ion; Isodocosanoyl-CoA; Isoheneicosanoyl-CoA; LPA(a-25:0/0:0); NAD; NADH; PA(a-25:0/i-21:0); Phosphate; TG(a-25:0/i-21:0/i-22:0); Water

## References
PMID 8944226, PMID 16305752, PMID 11860120, PMID 19393038, PMID 11827942, PMID 12077321